EMBL GEMs Rhodopseudomonas palustris CGA009: Exchange and demand reactions
Organism: Rhodopseudomonas palustris CGA009
183 reactions.

Boundary reactions, extracellular space, both ways: D-Glucose; H2O; 2-Dehydro-D-gluconate; H+; 2 Hydroxymethyl phenol; 3,4-Dihydroxybenzoate; L-Leucine; 3-Methylbutanoic acid; L-alanine-D-glutamate-meso-2,6-diaminoheptanedioate; 4-Aminobenzoate; 4-Hydroxybenzoate; L-Alanine; Chloride; Dextrin; L-Arabinose; Acetaldehyde; Acetate; Phosphate; Adenosine; Inosine; Ammonium; Agmatine; L-Malate; L-Asparagine; L-Cysteine; D-Alanine; Glycine; L-Threonine; L-Arginine; AMP; Maltose; Fe3+; Arbutin; L-Lysine; L-Aspartate; Arsenite; Arsenate; Potassium; L-Proline; Cellobiose; Methanol; Butanesulfonate; Butanesulfonate; Butyrate (n-C4:0); Benzoate; Calcium; Catechol; Choline sulfate; Citrate; Magnesium; Mn2+; Co2+; Zinc; Succinate; Formate; Oxalate; CMP; CO2; Coniferol; Cu2+; Cyanate; O2; Cytidine; Diacetyl; Deoxyadenosine; DAMP; Decanoate (n-C10:0); DCMP; Deoxycytidine; DGMP; Deoxyguanosine; D-Lactate; Deoxyribose; DTMP; D-Galacturonate; Ethanesulfonate; Ethanesulfonate; Ethanol; H2; Fe2+; Enterochelin; Fe-enterobactin; Folate; D-Fructose; Fumarate; Sn-Glycero-3-phosphocholine; Sn-Glycero-3-phospho-1-inositol; Glycerophosphoserine; D-Galactose; D-Galactarate; Reduced glutathione; D-Glucuronate; Glycerol 3-phosphate; Glycine betaine; Glycerol 2-phosphate; Glycolate; Glycerol; 4-Amino-4-deoxy-L-arabinose modified core oligosaccharide lipid A (G. metallireducens, variant 1); GMP; Guanosine; Oxidized glutathione; Hydrogen peroxide; Guanine; Hydrogen sulfide; Hexanesulfonate; 4-Hydroxyphenylacetate; Hydroquinone; Hypoxanthine; Taurine; Isobutyrate; L-Isoleucine; IMP; Indole; Isethionic acid; Isethionate; KDO(2)-lipid IV(A); KDO(2)-lipid (A); L-Lactate; D-Malate; Maltoheptaose; D-Mannose; Two linked disacharide pentapeptide murein units (uncrosslinked, middle of chain); Two disacharide linked murein units, pentapeptide crosslinked tetrapeptide (A2pm->D-ala) (middle of chain); Three disacharide linked murein units (pentapeptide crosslinked tetrapeptide (A2pm->D-ala) tetrapeptide corsslinked tetrapeptide (A2pm->D-ala)) (middle of chain); Two disacharide linked murein units, tetrapeptide corsslinked tetrapeptide (A2pm->D-ala) (middle of chain); Three disacharide linked murein units (tetrapeptide crosslinked tetrapeptide (A2pm->D-ala) & tetrapeptide corsslinked tetrapeptide (A2pm->D-ala)) (middle of chain); Two linked disacharide pentapeptide and tetrapeptide murein units (uncrosslinked, middle of chain); Two linked disacharide tetrapeptide murein units (uncrosslinked, middle of chain); Two linked disacharide tetrapeptide and tripeptide murein units (uncrosslinked, middle of chain); Two linked disacharide pentapeptide and tripeptide murein units (uncrosslinked, middle of chain); Melibiose; L-Methionine; Molybdate; Undecaprenyl diphosphate; Methanesulfonate; Nitrogen; NMN; Nitrite; UMP; N Ribosylnicotinamide C11H15N2O5; Nitrate; Nitric oxide; Uridine; Oxaloacetate; Undecaprenyl diphosphate galactose-rhamnose-mannose-abequose-acetyl; Octanoate (n-C8:0); Orotate; Phenylacetic acid; Propionate (n-C3:0); Phenylpropanoate.
Boundary reactions, extracellular space, both ways: L-Prolinylglycine; Putrescine; Pyruvate; Sulfate; L-Valine; Spermidine; D-Ribose; Salicin; D-Sorbitol; Shikimate; Sulfite; Sulfur; Sucrose; Sulfoacetate; Sulfoacetate; D-tartrate; L-tartrate; Thymidine; Trimethylamine; Trimethylamine N-oxide; Toluene; Trehalose; Thiosulfate; Undecaprenyl phosphate; Xanthosine 5'-phosphate; Xanthosine.
Boundary reactions, cytosol, leaves the system: 2-Octaprenyl-6-hydroxyphenol; 4-Hydroxy-benzyl alcohol; 5'-deoxyribose; Bis-molybdopterin guanine dinucleotide; Heme O; Lipoate (protein bound); Siroheme.